(S)-lactate fermentation to propanoate, acetate and hydrogen in an organism or community that the file does not name
Subsystem of L_lactis_310 (DriesClose/Validation-PaRMMoSaHN), a genome-scale metabolic model of an organism or community that the file does not name. It holds 15 reactions and 14 genes.

reaction | equation | compartment | EC | gene rule | PMID
ATP:acetate phosphotransferase | ATP + Acetate ⇌ ADP + Acetylphosphate | cytosol | 2.7.2.1 | MAHDIM_11590 or MAHDIM_11595 | -
acetyl-CoA:phosphate acetyltransferase | Phosphate + Acetyl-CoA ⇌ CoA + Acetylphosphate | cytosol | 2.3.1.8 | MAHDIM_09350 | -
(S)-Lactate:NAD+ oxidoreductase | NAD + L-Lactate ⇌ H+ + Pyruvate + NADH | cytosol | 1.1.1.27 | MAHDIM_02510 or MAHDIM_02850 or MAHDIM_06440 or MAHDIM_07580 | -
Acetyl-CoA:formate C-acetyltransferase | Pyruvate + CoA → Acetyl-CoA + Formate | cytosol | 2.3.1.54 | MAHDIM_03740 | -
Pyruvate:carbon-dioxide ligase (ADP-forming) | Pyruvate + ATP + H2CO3 → Phosphate + H+ + ADP + Oxaloacetate | cytosol | 6.4.1.1 | MAHDIM_03765 | -
(S)-malate hydro-lyase (fumarate-forming) | L-Malate ⇌ H2O + Fumarate | cytosol | 4.2.1.2 | - | -
fumarate reductase | Fumarate + Menaquinol 8 → Succinate + Menaquinone 8 | cytosol | 1.3.5.1 | (MAHDIM_02485 or MAHDIM_07070 or MAHDIM_07075) and MAHDIM_06420 | -
fumarate reductase complex (i.e. FRD, involved in anaerobic respiration, repressed in aerobic respiration) | Succinate + Ubiquinone-8 → Fumarate + Ubiquinol-8 | cytosol | 1.3.5.1 | - | -
fumarate reductase | Fumarate + 2-Demethylmenaquinol 8 → Succinate + 2-Demethylmenaquinone 8 | cytosol | 1.3.5.1 | (MAHDIM_02485 or MAHDIM_07070 or MAHDIM_07075) and MAHDIM_06420 | -
Succinic dehydrogenase | Succinate + Ubiquinone-6 → Fumarate + Ubiquinol-6 | cytosol | 1.3.5.1 | - | -
succinate dehydrogenase (menaquinol 7:0 proton) | Fumarate [cytosol] + mql7 [extracellular space] ⇌ Succinate [cytosol] + Menaquinone 7 [extracellular space] | several | 1.3.5.1 | (MAHDIM_02485 or MAHDIM_07070 or MAHDIM_07075) and MAHDIM_06420 | -
succinate dehydrogenase (methylmenaquinol 7: 0proton) | Fumarate [cytosol] + methymenaquinol 7 [extracellular space] → Succinate [cytosol] + methylmenaquinone 7 [extracellular space] | several | 1.3.5.1 | (MAHDIM_02485 or MAHDIM_07070 or MAHDIM_07075) and MAHDIM_06420 | -
3-Mercaptolactate:NAD+ oxidoreductase | NAD + 3-Mercaptolactate ⇌ H+ + NADH + Mercaptopyruvate | cytosol | 1.1.1.27 | MAHDIM_02510 or MAHDIM_02850 or MAHDIM_06440 or MAHDIM_07580 | -
propanoyl-CoA:formate C-propanoyltransferase | CoA + 2-Oxobutyrate → Formate + Propionyl-CoA | cytosol | 2.3.1.54 | MAHDIM_03740 | -
methylmalonyl-CoA carboxy-lyase | H+ + L-methylmalonyl-CoA → CO2 + Propionyl-CoA | cytosol | 4.1.1.9 | MAHDIM_04625 | -